Pentose phosphate pathway in Bacteroides thetaiotaomicron
Subsystem of Bacteroides thetaiotaomicron 7330 (maitevs/proyecto_redes), a genome-scale metabolic model of Bacteroides thetaiotaomicron. It holds 16 reactions and 18 genes.
The model file names no subsystems; reactions are grouped by the subsystem or pathway that their identifiers have in BiGG, VMH, KEGG or MetaCyc, so a group may be only a fragment of its pathway.

1. D-Ribulokinase (RBK_D)
   ATP-energy + D-ribulose → ADP + H+ + D-ribulose 5-phosphate(2-)  (cytosol)
   Genes: Bacteroides_thetaiotaomicron_7330__.RAST.CDS.3119

2. Ribulose 5-Phosphate 3-Epimerase (RPE), EC 5.1.3.1
   D-ribulose 5-phosphate(2-) ⇌ D-xylulose 5-phosphate(2-)  (cytosol)
   Genes: Bacteroides_thetaiotaomicron_7330__.RAST.CDS.544

3. Transketolase (TKT1), EC 2.2.1.1
   Alpha-D-ribose 5-phosphate + D-xylulose 5-phosphate(2-) ⇌ Glyceraldehyde 3-phosphate + Sedoheptulose 7-phosphate  (cytosol)
   Genes: Bacteroides_thetaiotaomicron_7330__.RAST.CDS.3122

4. Transaldolase (TALA), EC 2.2.1.2
   Glyceraldehyde 3-phosphate + Sedoheptulose 7-phosphate ⇌ D-Erythrose 4-phosphate + D-Fructose 6-phosphate  (cytosol)
   Genes: Bacteroides_thetaiotaomicron_7330__.RAST.CDS.1436

5. Sedoheptulose 1,7-bisphosphate D-glyceraldehyde-3-phosphate-lyase (FBA3), EC 4.1.2, 4.1.2.13
   Sedoheptulose 1,7-bisphosphate(4-) ⇌ Dihydroxyacetone phosphate + D-Erythrose 4-phosphate  (cytosol)
   Genes: Bacteroides_thetaiotaomicron_7330__.RAST.CDS.1358 or (Bacteroides_thetaiotaomicron_7330__.RAST.CDS.1689 or Bacteroides_thetaiotaomicron_7330__.RAST.CDS.1435)

6. Transketolase (TKT2), EC 2.2.1.1
   D-Erythrose 4-phosphate + D-xylulose 5-phosphate(2-) ⇌ D-Fructose 6-phosphate + Glyceraldehyde 3-phosphate  (cytosol)
   Genes: Bacteroides_thetaiotaomicron_7330__.RAST.CDS.3122

7. 2-Deoxy-D-ribose-5-phosphate acetaldehyde-lyase (DRPAr)
   2-deoxy-D-ribose 5-phosphate(2-) ⇌ Acetaldehyde + Glyceraldehyde 3-phosphate  (cytosol)
   Genes: Bacteroides_thetaiotaomicron_7330__.RAST.CDS.5191 or Bacteroides_thetaiotaomicron_7330__.RAST.CDS.3785

8. ATPSedoheptulose 7-phosphate 1-phosphotransferase (PFK_3), EC 2.7.1, 2.7.1.11
   ATP-energy + Sedoheptulose 7-phosphate → ADP + H+ + Sedoheptulose 1,7-bisphosphate(4-)  (cytosol)
   Genes: Bacteroides_thetaiotaomicron_7330__.RAST.CDS.1003 or Bacteroides_thetaiotaomicron_7330__.RAST.CDS.1693 or Bacteroides_thetaiotaomicron_7330__.RAST.CDS.5091

9. Ribose-5-Phosphate Isomerase (RPI), EC 5.3.1.6
   Alpha-D-ribose 5-phosphate ⇌ D-ribulose 5-phosphate(2-)  (cytosol)
   Genes: Bacteroides_thetaiotaomicron_7330__.RAST.CDS.1082 or Bacteroides_thetaiotaomicron_7330__.RAST.CDS.3123

10. Alpha-D-Glucose 6-phosphate ketol-isomerase (G6PI), EC 5.1.3.15, 5.3.1.9
   D-Glucose 6-phosphate ⇌ Beta-D-glucose-6-Phosphate  (cytosol)
   Genes: Bacteroides_thetaiotaomicron_7330__.RAST.CDS.937

11. Beta-D-Glucose-6-phosphateNADP+ 1-oxoreductase (G6PBDH), EC 1.1.1.363, 1.1.1.49
   Beta-D-glucose-6-Phosphate + NADP+ ⇌ 6-phospho-D-glucono-1,5-lactone + H+ + NADPH  (cytosol)
   Genes: Bacteroides_thetaiotaomicron_7330__.RAST.CDS.2941

12. 6-Phosphogluconolactonase (PGL), EC 3.1.1.31
   6-phospho-D-glucono-1,5-lactone + H2O → 6-Phospho-D-gluconate + H+  (cytosol)
   Genes: Bacteroides_thetaiotaomicron_7330__.RAST.CDS.2940

13. Phosphogluconate Dehydrogenase (GND), EC 1.1.1.351, 1.1.1.44
   6-Phospho-D-gluconate + NADP+ → CO2 + NADPH + D-ribulose 5-phosphate(2-)  (cytosol)
   Genes: Bacteroides_thetaiotaomicron_7330__.RAST.CDS.2943

14. Phosphogluconate dehydrogenase, NAD-dependent (GND2)
   6-Phospho-D-gluconate + NAD+ → CO2 + NADH + D-ribulose 5-phosphate(2-)  (cytosol)
   Genes: Bacteroides_thetaiotaomicron_7330__.RAST.CDS.2943

15. 2-dehydro-3-deoxy-phosphogluconate aldolase (EDA), EC 4.1.2.14, 4.1.2.55
   2-Dehydro-3-deoxy-D-gluconate 6-phosphate → Glyceraldehyde 3-phosphate + Pyruvate  (cytosol)

16. Glucose 6-phosphate dehydrogenase (G6PDH2)
   D-Glucose 6-phosphate + NADP+ → 6-phospho-D-glucono-1,5-lactone + H+ + NADPH  (cytosol)
   Genes: Bacteroides_thetaiotaomicron_7330__.RAST.CDS.2941